Gut microbiome atlas model msp_0330: Exchange and demand reactions
Organism: Firmicutes bacterium CAG:534 (metagenomic species pangenome msp_0330)
141 reactions.

Boundary reactions, boundary, both ways: Cl-; Cu2+; Mg; Ca2+; H2O; H2; Fe2+; fe3; L-Alanine; L-Arginine; L-Asparagine; L-Aspartate; L-Cysteine; L-Glutamate; L-Glutamine; L-Histidine; L-Isoleucine; L-Leucine; L-Lysine; L-Methionine; L-Phenylalanine; L-Threonine; L-Tryptophan; L-Tyrosine; L-Valine; Glycine; L-Proline; Mn2+; Co2+; Folate; H+; Zn2+; L-Serine.

Boundary reactions, boundary, closed by default: Sulfate; NH3; Nitrite; O2; Amylotriose; BIOT; Cytidine; Cytosine; D-Alanine; Deoxyguanosine; Deoxyinosine; Deoxyuridine; D-Serine; Glycerol; GSH; Guanine; Homocysteine; L-Inositol; Ornithine; PPi; XAN; (R)-3-Hydroxybutanoate; 5'-Deoxyadenosine; Calomide; Cbl; Citrate; Cys-Gly; Glycolaldehyde; Maltohexaose; Methanol; N-Acetyl-D-glucosamine; PM; Putrescine; Sorbitol; Spermidine; Taurine; Thiamin; TRHL; Adenine; Nicotinamide; 4-Hydroxybenzoate; D-Glutamate; Nitrate; N-Acetyl-D-mannosamine; Siroheme; Menaquinone 7; 2-Demethylmenaquinone 8; Menaquinone 8; Ubiquinone-8; ABEE; Neu5Ac; Nicotinamide ribonucleotide; 1,2-Diacyl-sn-glycerol dioctadecanoyl; L-Fucose; Arabinan; Amylose; Melitose; H2O2; NO; N2.

Boundary reactions, boundary, leaves the system: Biomass; Butyrate; D-Lactate; Ethanol; Formate; L-Lactate; Propionate; CO2; Acetate; Succinate; (S,S)-2,3-Butanediol; BDOH; H2S; Acetaldehyde; Choline; Acetoacetate; Formaldehyde; Fumarate; indol; Isovaleric acid.

Boundary reactions, boundary, enters the system: Phosphate; D-Glucose; Adenosine; AMP; Deoxyadenosine; Deoxycytidine; D-Ribose; Heme; HYXN; Inosine; LACT; L-Arabinose; Maltose; Niacin; Pyridoxal; Riboflavin; Sucrose; Thymidine; Uracil; Uridine; D-Arabinose; PAN; D-Fructose; D-Mannose; beta D-Galactose; Starch; Melibiose; Sulfite.